AGORA2 Salmonella enterica subsp enterica serovar Enteritidis str 648898 4 5: Nucleotide salvage pathway
Organism: Salmonella enterica subsp enterica serovar Enteritidis str 648898 4 5
3 reactions and 4 genes.

reaction | equation | compartment | EC | gene rule | PMID
Adenine Phosphoribosyltransferase | Adenine + 5-Phospho-alpha-D-ribose 1-diphosphate => AMP + Diphosphate | cytosol | 2.4.2.7, 2.4.2.8 | SEEE9845_RS40950 or WP_000127350.1 | -
Guanine Phosphoribosyltransferase | Guanine + 5-Phospho-alpha-D-ribose 1-diphosphate => GMP + Diphosphate | cytosol | 2.4.2.22, 2.4.2.7, 2.4.2.8 | SEEE9845_RS37645 or SEEE9845_RS41770 | -
Hypoxanthine Phosphoribosyltransferase (Hypoxanthine) | Hypoxanthine + 5-Phospho-alpha-D-ribose 1-diphosphate => IMP + Diphosphate | cytosol | 2.4.2.8 | SEEE9845_RS37645 | -

Genes: SEEE9845_RS40950, WP_000127350.1, SEEE9845_RS37645, SEEE9845_RS41770